Pathway: Glycolysis / Gluconeogenesis - Geobacillus sp. WCH70
KEGG pathway gwc00010
Organism: Geobacillus sp. WCH70 (Prokaryotes > Bacteria > Bacilli > Geobacillus)
Projected from a reference pathway through KEGG orthologs, so not all of it need apply to this organism.
Class: Metabolism > Carbohydrate metabolism

Glycolysis is the process of converting glucose into pyruvate and generating small amounts of ATP (energy) and NADH (reducing power). It is a central pathway that produces important precursor metabolites: six-carbon compounds of glucose-6P and fructose-6P and three-carbon compounds of glycerone-P, glyceraldehyde-3P, glycerate-3P, phosphoenolpyruvate, and pyruvate. Acetyl-CoA, another important precursor metabolite, is produced by oxidative decarboxylation of pyruvate. When the enzyme genes of this pathway are examined in completely sequenced genomes, the reaction steps of three-carbon compounds from glycerone-P to pyruvate form a conserved core module, which is found in almost all organisms and which sometimes contains operon structures in bacterial genomes. Gluconeogenesis is a synthesis pathway of glucose from noncarbohydrate precursors. It is essentially a reversal of glycolysis with minor variations of alternative paths.

Glycolysis (Embden-Meyerhof pathway), glucose => pyruvate (module M00001, complete in this genome)
1) alpha-D-Glucose => alpha-D-Glucose 6-phosphate. ATP + alpha-D-Glucose <=> ADP + alpha-D-Glucose 6-phosphate (R01786, EC 2.7.1.2). Catalysed by glucokinase: GWCH70_2378.
2) alpha-D-Glucose 6-phosphate <=> D-Fructose 6-phosphate (R13199, EC 5.3.1.9). Catalysed by glucose-6-phosphate isomerase: GWCH70_2857.
3) D-Fructose 6-phosphate => D-Fructose 1,6-bisphosphate. ATP + D-Fructose 6-phosphate <=> ADP + D-Fructose 1,6-bisphosphate (R00756, EC 2.7.1.11). Catalysed by 6-phosphofructokinase 1: GWCH70_2686.
4) D-Fructose 1,6-bisphosphate <=> Glycerone phosphate + D-Glyceraldehyde 3-phosphate (R01068, EC 4.1.2.13). Catalysed by fructose-bisphosphate aldolase, class II: GWCH70_3333.
5) Glycerone phosphate <=> D-Glyceraldehyde 3-phosphate. D-Glyceraldehyde 3-phosphate <=> Glycerone phosphate (R01015, EC 5.3.1.1). Catalysed by triosephosphate isomerase (TIM): GWCH70_2960.
6) D-Glyceraldehyde 3-phosphate <=> 3-Phospho-D-glyceroyl phosphate. D-Glyceraldehyde 3-phosphate + Orthophosphate + NAD+ <=> 3-Phospho-D-glyceroyl phosphate + NADH + H+ (R01061, EC 1.2.1.12, 1.2.1.59). Catalysed by glyceraldehyde 3-phosphate dehydrogenase (phosphorylating): GWCH70_2962; glyceraldehyde-3-phosphate dehydrogenase (NAD(P)+) (phosphorylating): GWCH70_2670. Alternatively: D-Glyceraldehyde 3-phosphate + Orthophosphate + NADP+ <=> 3-Phospho-D-glyceroyl phosphate + NADPH + H+ (R01063, EC 1.2.1.59). Catalysed by glyceraldehyde-3-phosphate dehydrogenase (NAD(P)+) (phosphorylating): GWCH70_2670.
7) 3-Phospho-D-glyceroyl phosphate <=> 3-Phospho-D-glycerate. ATP + 3-Phospho-D-glycerate <=> ADP + 3-Phospho-D-glyceroyl phosphate (R01512, EC 2.7.2.3). Catalysed by phosphoglycerate kinase: GWCH70_2961.
8) 3-Phospho-D-glycerate <=> 2-Phospho-D-glycerate. 2-Phospho-D-glycerate <=> 3-Phospho-D-glycerate (R01518, EC 5.4.2.11, 5.4.2.12). Catalysed by 2,3-bisphosphoglycerate-dependent phosphoglycerate mutase: GWCH70_1977; 2,3-bisphosphoglycerate-independent phosphoglycerate mutase: GWCH70_2959.
9) 2-Phospho-D-glycerate <=> Phosphoenolpyruvate. 2-Phospho-D-glycerate <=> Phosphoenolpyruvate + H2O (R00658, EC 4.2.1.11). Catalysed by enolase 1/2/3: GWCH70_2958.
10) Phosphoenolpyruvate => Pyruvate. ATP + Pyruvate <=> ADP + Phosphoenolpyruvate (R00200, EC 2.7.1.40). Catalysed by pyruvate kinase: GWCH70_2685.

Gluconeogenesis, oxaloacetate => fructose-6P (module M00003, complete in this genome)
1) Oxaloacetate => Phosphoenolpyruvate. ATP + Oxaloacetate <=> ADP + Phosphoenolpyruvate + CO2 (R00341, EC 4.1.1.49). Catalysed by phosphoenolpyruvate carboxykinase (ATP): GWCH70_2779.
2) Phosphoenolpyruvate <=> 2-Phospho-D-glycerate. Reaction R00658 (GWCH70_2958), as in step 9 of module M00001.
3) 2-Phospho-D-glycerate <=> 3-Phospho-D-glycerate. Reaction R01518 (GWCH70_1977, GWCH70_2959), as in step 8 of module M00001.
4) 3-Phospho-D-glycerate <=> 3-Phospho-D-glyceroyl phosphate. Reaction R01512 (GWCH70_2961), as in step 7 of module M00001.
5) 3-Phospho-D-glyceroyl phosphate <=> D-Glyceraldehyde 3-phosphate. Reaction R01061 (GWCH70_2962, GWCH70_2670), as in step 6 of module M00001. Alternatively: Reaction R01063 (GWCH70_2670), as in step 6 of module M00001.
6) D-Glyceraldehyde 3-phosphate <=> Glycerone phosphate. Reaction R01015 (GWCH70_2960), as in step 5 of module M00001.
7) Glycerone phosphate + D-Glyceraldehyde 3-phosphate <=> D-Fructose 1,6-bisphosphate. Reaction R01068 (GWCH70_3333), as in step 4 of module M00001.
8) D-Fructose 1,6-bisphosphate => D-Fructose 6-phosphate. D-Fructose 1,6-bisphosphate + H2O <=> D-Fructose 6-phosphate + Orthophosphate (R00762, EC 3.1.3.11). Catalysed by fructose-1,6-bisphosphatase II: GWCH70_3330.

Pyruvate oxidation, pyruvate => acetyl-CoA (module M00307, complete in this genome)
1) Pyruvate + Thiamin diphosphate => 2-(alpha-Hydroxyethyl)thiamine diphosphate. Pyruvate + Thiamin diphosphate <=> 2-(alpha-Hydroxyethyl)thiamine diphosphate + CO2 (R00014, EC 1.2.4.1). Catalysed by pyruvate dehydrogenase E1 component subunit alpha: GWCH70_0952, GWCH70_3161; pyruvate dehydrogenase E1 component subunit beta: GWCH70_0953, GWCH70_3160.
2) 2-(alpha-Hydroxyethyl)thiamine diphosphate + Enzyme N6-(lipoyl)lysine <=> [Dihydrolipoyllysine-residue acetyltransferase] S-acetyldihydrolipoyllysine + Thiamin diphosphate (R03270, EC 1.2.4.1). Catalysed by pyruvate dehydrogenase E1 component subunit alpha: GWCH70_0952, GWCH70_3161; pyruvate dehydrogenase E1 component subunit beta: GWCH70_0953, GWCH70_3160.
3) [Dihydrolipoyllysine-residue acetyltransferase] S-acetyldihydrolipoyllysine <=> Acetyl-CoA + Enzyme N6-(dihydrolipoyl)lysine. Acetyl-CoA + Enzyme N6-(dihydrolipoyl)lysine <=> CoA + [Dihydrolipoyllysine-residue acetyltransferase] S-acetyldihydrolipoyllysine (R02569, EC 2.3.1.12). Catalysed by pyruvate dehydrogenase E2 component (dihydrolipoyllysine-residue acetyltransferase): GWCH70_0954, GWCH70_3162.
- Alternative to steps 1-3: Pyruvate => Acetyl-CoA. Pyruvate + CoA + NAD+ <=> Acetyl-CoA + CO2 + NADH + H+ (R00209, EC 1.2.1.104). Catalysed by pyruvate dehydrogenase E1 component subunit alpha: GWCH70_0952, GWCH70_3161; pyruvate dehydrogenase E1 component subunit beta: GWCH70_0953, GWCH70_3160; dihydrolipoyl dehydrogenase: GWCH70_0955, GWCH70_2306; pyruvate dehydrogenase E2 component (dihydrolipoyllysine-residue acetyltransferase): GWCH70_0954, GWCH70_3162. Alternatively: 2 Reduced ferredoxin + Acetyl-CoA + CO2 + 2 H+ <=> 2 Oxidized ferredoxin + Pyruvate + CoA (R01196, EC 1.2.7.11). Catalysed by 2-oxoglutarate/2-oxoacid ferredoxin oxidoreductase subunit alpha: GWCH70_1195; 2-oxoglutarate/2-oxoacid ferredoxin oxidoreductase subunit beta: GWCH70_1196.
4) Enzyme N6-(dihydrolipoyl)lysine <=> Enzyme N6-(lipoyl)lysine. Enzyme N6-(dihydrolipoyl)lysine + NAD+ <=> Enzyme N6-(lipoyl)lysine + NADH + H+ (R07618, EC 1.8.1.4). Catalysed by dihydrolipoyl dehydrogenase: GWCH70_0955, GWCH70_2306.

Further reactions
- beta-D-Glucose => beta-D-Glucose 6-phosphate. ATP + beta-D-Glucose <=> ADP + beta-D-Glucose 6-phosphate (R01600, EC 2.7.1.2). Catalysed by glucokinase: GWCH70_2378.
- alpha-D-Glucose 6-phosphate <=> beta-D-Glucose 6-phosphate (R02739, EC 5.3.1.9). Catalysed by glucose-6-phosphate isomerase: GWCH70_2857.
- alpha-D-Glucose 6-phosphate <=> beta-D-Fructose 6-phosphate (R02740, EC 5.3.1.9). Catalysed by glucose-6-phosphate isomerase: GWCH70_2857.
- Acetate => Acetyl-CoA. ATP + Acetate + CoA <=> AMP + Diphosphate + Acetyl-CoA (R00235, EC 6.2.1.1). Catalysed by acetyl-CoA synthetase: GWCH70_2705, GWCH70_2716, GWCH70_2729.
- Acetaldehyde <=> Acetate. Acetaldehyde + NAD+ + H2O <=> Acetate + NADH + H+ (R00710, EC 1.2.1.3). Catalysed by aldehyde dehydrogenase (NAD+): GWCH70_0808.
- Acetaldehyde <=> Acetate. Acetaldehyde + NADP+ + H2O <=> Acetate + NADPH + H+ (R00711, EC 1.2.1.-). Catalysed by aldehyde dehydrogenase: GWCH70_3145.
- (S)-Lactate <=> Pyruvate. (S)-Lactate + NAD+ <=> Pyruvate + NADH + H+ (R00703, EC 1.1.1.27). Catalysed by L-lactate dehydrogenase: GWCH70_0489.
- Ethanol <=> Acetaldehyde. Ethanol + NAD+ <=> Acetaldehyde + NADH + H+ (R00754, EC 1.1.1.1). Catalysed by alcohol dehydrogenase, propanol-preferring: GWCH70_0885.
- D-Glucose 1-phosphate <=> alpha-D-Glucose 6-phosphate (R00959, EC 5.4.2.2). Catalysed by phosphoglucomutase: GWCH70_0528; phosphomannomutase / phosphoglucomutase: GWCH70_0362.
- D-Glucose => alpha-D-Glucose 6-phosphate. Protein N(pi)-phospho-L-histidine + D-Glucose <=> Protein histidine + alpha-D-Glucose 6-phosphate (R02738, EC 2.7.1.199). Catalysed by sugar PTS system EIIA component: GWCH70_3378; glucose PTS system EIICBA or EIICB component: GWCH70_0912.
- Salicin => Salicin 6-phosphate. Protein N(pi)-phospho-L-histidine + Salicin <=> Protein histidine + Salicin 6-phosphate (R04394, EC 2.7.1.-). Catalysed by sugar PTS system EIIA component: GWCH70_3378.
- Arbutin => Arbutin 6-phosphate. Protein N(pi)-phospho-L-histidine + Arbutin <=> Protein histidine + Arbutin 6-phosphate (R05132, EC 2.7.1.-). Catalysed by sugar PTS system EIIA component: GWCH70_3378.

Compounds on the reference map, across all species
Pyruvate; Acetyl-CoA; D-Glucose; Acetate; Oxaloacetate; Thiamin diphosphate; Phosphoenolpyruvate; Acetaldehyde; D-Fructose 6-phosphate; D-Glucose 1-phosphate; Glycerone phosphate; D-Glyceraldehyde 3-phosphate; (S)-Lactate; 3-Phospho-D-glycerate; beta-D-Glucose; 3-Phospho-D-glyceroyl phosphate; alpha-D-Glucose; D-Fructose 1,6-bisphosphate; Ethanol; 2-Phospho-D-glycerate; alpha-D-Glucose 6-phosphate; 2,3-Bisphospho-D-glycerate; beta-D-Glucose 6-phosphate; Salicin; 2-(alpha-Hydroxyethyl)thiamine diphosphate; Arbutin; Arbutin 6-phosphate; Salicin 6-phosphate; Enzyme N6-(lipoyl)lysine; Enzyme N6-(dihydrolipoyl)lysine; [Dihydrolipoyllysine-residue acetyltransferase] S-acetyldihydrolipoyllysine

Modules complete in this genome
- Glycolysis, core module involving three-carbon compounds (M00002)
- Gluconeogenesis, oxaloacetate => fructose-6P (M00003)
- Glycolysis (Embden-Meyerhof pathway), glucose => pyruvate (M00001)
- Pyruvate oxidation, pyruvate => acetyl-CoA (M00307)

Related pathways
- Citrate cycle (TCA cycle); Pentose phosphate pathway; Starch and sucrose metabolism; Pyruvate metabolism; Propanoate metabolism; Carbon fixation by Calvin cycle
